Riboflavin metabolism in an organism or community that the file does not name
Subsystem of bin42.mdl (vicru93/Community-scale-metabolic-modelling-in-AD), a genome-scale metabolic model of an organism or community that the file does not name. It holds 10 reactions and 13 genes.
The model file names no subsystems; reactions are grouped by the subsystem or pathway that their identifiers have in BiGG, VMH, KEGG or MetaCyc, so a group may be only a fragment of its pathway.

1. D-ribulose 5-phosphate formate-lyase (L-3,4-dihydroxybutan-2-one 4-phosphate-forming), EC 4.1.99.12
   D-Ribulose5-phosphate => Formate + H+ + 3-4-dihydroxy-2-butanone4-phosphate  (cytosol)
   Genes: bin42_SPAdes_re-assembly_contigs.fa_assembly.RAST.CDS.927 and bin42_SPAdes_re-assembly_contigs.fa_assembly.RAST.CDS.927_mRNA

2. 2-amino-5-formylamino-6-(5-phospho-D-ribosylamino)pyrimidin-4(3H)-one amidohydrolase, EC 3.5.1.102
   H2O + 2-Amino-5-formylamino-6-(5-phosphoribosylamino)pyrimidin-4(3H)-one <=> Formate + H+ + 2,5-Diamino-6-(5'-phosphoribosylamino)-4-pyrimidineone  (cytosol)
   Genes: bin42_SPAdes_re-assembly_contigs.fa_assembly.RAST.CDS.1144 and bin42_SPAdes_re-assembly_contigs.fa_assembly.RAST.CDS.1144_mRNA

3. 2,5-Diamino-6-hydroxy-4-(5-phosphoribosylamino)-pyrimidine 2-aminohydrolase, EC 3.5.4.26
   H2O + H+ + 2,5-Diamino-6-(5'-phosphoribosylamino)-4-pyrimidineone => NH3 + 5-Amino-6--5-phosphoribosylaminouracil  (cytosol)
   Genes: bin42_SPAdes_re-assembly_contigs.fa_assembly.RAST.CDS.1370

4. 5-amino-6-(5-phosphoribitylamino)uracil:NADP+ 1'-oxidoreductase, EC 1.1.1.193
   NADP + 5-Amino-6--5-phosphoribitylaminouracil <=> NADPH + H+ + 5-Amino-6--5-phosphoribosylaminouracil  (cytosol)
   Genes: bin42_SPAdes_re-assembly_contigs.fa_assembly.RAST.CDS.1370

5. 5-amino-6-(D-ribitylamino)uracil butanedionetransferase, EC 2.5.1.78
   4--1-D-Ribitylamino-5-aminouracil + 3-4-dihydroxy-2-butanone4-phosphate => 2 H2O + Phosphate + H+ + 6-7-Dimethyl-8--1-D-ribityllumazine  (cytosol)
   Genes: bin42_SPAdes_re-assembly_contigs.fa_assembly.RAST.CDS.147_mRNA and bin42_SPAdes_re-assembly_contigs.fa_assembly.RAST.CDS.147

6. 6,7-Dimethyl-8-(1-D-ribityl)lumazine:6,7-dimethyl-8-(1-D-ribityl)lumazine 2,3-butanediyltransferase, EC 2.5.1.9
   H+ + 2 6-7-Dimethyl-8--1-D-ribityllumazine => Riboflavin + 4--1-D-Ribitylamino-5-aminouracil  (cytosol)
   Genes: bin42_SPAdes_re-assembly_contigs.fa_assembly.RAST.CDS.909 and bin42_SPAdes_re-assembly_contigs.fa_assembly.RAST.CDS.909_mRNA

7. GTP 8,9-hydrolase (phosphate-forming), EC 3.5.4.29
   3 H2O + GTP => 2 Phosphate + 2 H+ + 2-Amino-5-formylamino-6-(5-phosphoribosylamino)pyrimidin-4(3H)-one  (cytosol)
   Genes: bin42_SPAdes_re-assembly_contigs.fa_assembly.RAST.CDS.623_mRNA and bin42_SPAdes_re-assembly_contigs.fa_assembly.RAST.CDS.623

8. ATP:FMN adenylyltransferase, EC 2.7.7.2
   ATP + FMN => PPi + FAD  (cytosol)
   Genes: bin42_SPAdes_re-assembly_contigs.fa_assembly.RAST.CDS.186_mRNA and bin42_SPAdes_re-assembly_contigs.fa_assembly.RAST.CDS.186

9. 2,5-diamino-6-ribitylamino-4(3H)-pyrimidinone 5'-phosphate deaminase, EC 3.5.4.-
   H2O + H+ + 2,5-diamino-6-ribitylamino-4(3H)-pyrimidinone 5'-phosphate => NH3 + 5-Amino-6--5-phosphoribitylaminouracil  (cytosol)
   Genes: bin42_SPAdes_re-assembly_contigs.fa_assembly.RAST.CDS.1370

10. pyrimidine phosphatase, EC 3.1.3.104, 3.1.3.-
   H2O + 5-Amino-6--5-phosphoribitylaminouracil => Phosphate + 4--1-D-Ribitylamino-5-aminouracil  (cytosol)

Genes: bin42_SPAdes_re-assembly_contigs.fa_assembly.RAST.CDS.927, bin42_SPAdes_re-assembly_contigs.fa_assembly.RAST.CDS.927_mRNA, bin42_SPAdes_re-assembly_contigs.fa_assembly.RAST.CDS.147_mRNA, bin42_SPAdes_re-assembly_contigs.fa_assembly.RAST.CDS.147, bin42_SPAdes_re-assembly_contigs.fa_assembly.RAST.CDS.623_mRNA, bin42_SPAdes_re-assembly_contigs.fa_assembly.RAST.CDS.623, bin42_SPAdes_re-assembly_contigs.fa_assembly.RAST.CDS.909, bin42_SPAdes_re-assembly_contigs.fa_assembly.RAST.CDS.909_mRNA, bin42_SPAdes_re-assembly_contigs.fa_assembly.RAST.CDS.1370, bin42_SPAdes_re-assembly_contigs.fa_assembly.RAST.CDS.186_mRNA, bin42_SPAdes_re-assembly_contigs.fa_assembly.RAST.CDS.186, bin42_SPAdes_re-assembly_contigs.fa_assembly.RAST.CDS.1144, bin42_SPAdes_re-assembly_contigs.fa_assembly.RAST.CDS.1144_mRNA